One subsystem of Path2Models BMID000000142054, a genome-scale metabolic model of Lactobacillus casei (strain LC2W): 1 reaction and 4 genes.
The model assigns no subsystems; reactions are grouped by the KEGG pathway of their KEGG reaction, so a group may be only a fragment of its pathway. Arrows are two-way because the pipeline did not curate directions.

- H(+) + malonyl-CoA(5-) + ADP + phosphate <=> acetyl-CoA(4-) + ATP + bicarbonate in the intracellular. Acetyl-CoA:carbon-dioxide ligase (ADP-forming) (EC 6.4.1.2), encoded by LC2W_2254 or LC2W_2255 or LC2W_2256 or LC2W_2258.

Genes: LC2W_2254, LC2W_2255, LC2W_2256, LC2W_2258

Subsystem: Aflatoxin biosynthesis